Biosynthesis of secondary metabolites - Mycobacterium sp. EPa45 (part 1 of 3)
KEGG pathway mye01110
Organism: Mycobacterium sp. EPa45 (Prokaryotes > Bacteria > Actinomycetota > Mycobacterium)
Derived from the reference map by orthology, which does not show that the pathway is active here.
Class: Pathway map

## Valine/isoleucine biosynthesis, pyruvate => valine / 2-oxobutanoate => isoleucine (module M00019, complete in this genome)
1. Pyruvate <=> (S)-2-Acetolactate. (S)-2-Acetolactate + CO2 <=> 2 Pyruvate (R00226, EC 2.2.1.6). Catalysed by acetolactate synthase I/II/III large subunit: AB431_05820, AB431_08560, AB431_10390, AB431_26235; acetolactate synthase I/III small subunit: AB431_10395.
2. (S)-2-Acetolactate <=> 3-Hydroxy-3-methyl-2-oxobutanoic acid (R05071, EC 1.1.1.86). Catalysed by ketol-acid reductoisomerase: AB431_10400.
3. 3-Hydroxy-3-methyl-2-oxobutanoic acid <=> (R)-2,3-Dihydroxy-3-methylbutanoate. (R)-2,3-Dihydroxy-3-methylbutanoate + NADP+ <=> 3-Hydroxy-3-methyl-2-oxobutanoic acid + NADPH + H+ (R04440, EC 1.1.1.86). Catalysed by ketol-acid reductoisomerase: AB431_10400.
  Alternative to steps 2-3: (S)-2-Acetolactate => (R)-2,3-Dihydroxy-3-methylbutanoate. (R)-2,3-Dihydroxy-3-methylbutanoate + NADP+ <=> (S)-2-Acetolactate + NADPH + H+ (R04439, EC 1.1.1.86). Catalysed by ketol-acid reductoisomerase: AB431_10400.
4. (R)-2,3-Dihydroxy-3-methylbutanoate <=> 3-Methyl-2-oxobutanoic acid. (R)-2,3-Dihydroxy-3-methylbutanoate <=> 3-Methyl-2-oxobutanoic acid + H2O (R04441, EC 4.2.1.9). Catalysed by dihydroxy-acid dehydratase: AB431_01605.
5. 3-Methyl-2-oxobutanoic acid <=> L-Valine. L-Valine + 2-Oxoglutarate <=> 3-Methyl-2-oxobutanoic acid + L-Glutamate (R01214, EC 2.6.1.42). Catalysed by branched-chain amino acid aminotransferase: AB431_04525, AB431_18880.
6. New starting compound: 2-Oxobutanoate <=> (S)-2-Aceto-2-hydroxybutanoate. Pyruvate + 2-Oxobutanoate <=> (S)-2-Aceto-2-hydroxybutanoate + CO2 (R08648, EC 2.2.1.6). Catalysed by acetolactate synthase I/II/III large subunit: AB431_05820, AB431_08560, AB431_10390, AB431_26235; acetolactate synthase I/III small subunit: AB431_10395.
7. (S)-2-Aceto-2-hydroxybutanoate <=> (R)-3-Hydroxy-3-methyl-2-oxopentanoate (R05069, EC 1.1.1.86). Catalysed by ketol-acid reductoisomerase: AB431_10400.
8. (R)-3-Hydroxy-3-methyl-2-oxopentanoate <=> (R)-2,3-Dihydroxy-3-methylpentanoate. (R)-2,3-Dihydroxy-3-methylpentanoate + NADP+ <=> (R)-3-Hydroxy-3-methyl-2-oxopentanoate + NADPH + H+ (R05068, EC 1.1.1.86). Catalysed by ketol-acid reductoisomerase: AB431_10400.
9. (R)-2,3-Dihydroxy-3-methylpentanoate <=> (S)-3-Methyl-2-oxopentanoic acid. (R)-2,3-Dihydroxy-3-methylpentanoate <=> (S)-3-Methyl-2-oxopentanoic acid + H2O (R05070, EC 4.2.1.9). Catalysed by dihydroxy-acid dehydratase: AB431_01605.
10. (S)-3-Methyl-2-oxopentanoic acid <=> L-Isoleucine. L-Isoleucine + 2-Oxoglutarate <=> (S)-3-Methyl-2-oxopentanoic acid + L-Glutamate (R02199, EC 2.6.1.42). Catalysed by branched-chain amino acid aminotransferase: AB431_04525, AB431_18880.

## Histidine biosynthesis, PRPP => histidine (module M00026, complete in this genome)
1. 5-Phospho-alpha-D-ribose 1-diphosphate <=> 1-(5-Phospho-D-ribosyl)-ATP. 1-(5-Phospho-D-ribosyl)-ATP + Diphosphate <=> ATP + 5-Phospho-alpha-D-ribose 1-diphosphate (R01071, EC 2.4.2.17). Catalysed by ATP phosphoribosyltransferase: AB431_18310.
2. 1-(5-Phospho-D-ribosyl)-ATP <=> Phosphoribosyl-AMP. 1-(5-Phospho-D-ribosyl)-ATP + H2O <=> Phosphoribosyl-AMP + Diphosphate (R04035, EC 3.6.1.31). Catalysed by phosphoribosyl-ATP pyrophosphohydrolase: hisE (AB431_18315).
3. Phosphoribosyl-AMP <=> 5-(5-Phospho-D-ribosylaminoformimino)-1-(5-phosphoribosyl)-imidazole-4-carboxamide. Phosphoribosyl-AMP + H2O <=> 5-(5-Phospho-D-ribosylaminoformimino)-1-(5-phosphoribosyl)-imidazole-4-carboxamide (R04037, EC 3.5.4.19). Catalysed by phosphoribosyl-AMP cyclohydrolase: AB431_14010.
4. 5-(5-Phospho-D-ribosylaminoformimino)-1-(5-phosphoribosyl)-imidazole-4-carboxamide <=> N-(5'-Phospho-D-1'-ribulosylformimino)-5-amino-1-(5''-phospho-D-ribosyl)-4-imidazolecarboxamide (R04640, EC 5.3.1.16). Catalysed by phosphoribosyl isomerase A: AB431_13995.
5. N-(5'-Phospho-D-1'-ribulosylformimino)-5-amino-1-(5''-phospho-D-ribosyl)-4-imidazolecarboxamide <=> D-erythro-1-(Imidazol-4-yl)glycerol 3-phosphate. N-(5'-Phospho-D-1'-ribulosylformimino)-5-amino-1-(5''-phospho-D-ribosyl)-4-imidazolecarboxamide + L-Glutamine <=> D-erythro-1-(Imidazol-4-yl)glycerol 3-phosphate + 1-(5'-Phosphoribosyl)-5-amino-4-imidazolecarboxamide + L-Glutamate (R04558, EC 4.3.2.10). Catalysed by imidazole glycerol-phosphate synthase subunit HisF: AB431_14005; imidazole glycerol-phosphate synthase subunit HisH: AB431_13990.
6. D-erythro-1-(Imidazol-4-yl)glycerol 3-phosphate <=> 3-(Imidazol-4-yl)-2-oxopropyl phosphate. D-erythro-1-(Imidazol-4-yl)glycerol 3-phosphate <=> 3-(Imidazol-4-yl)-2-oxopropyl phosphate + H2O (R03457, EC 4.2.1.19). Catalysed by imidazoleglycerol-phosphate dehydratase: AB431_13985.
7. 3-(Imidazol-4-yl)-2-oxopropyl phosphate <=> L-Histidinol phosphate. L-Histidinol phosphate + 2-Oxoglutarate <=> 3-(Imidazol-4-yl)-2-oxopropyl phosphate + L-Glutamate (R03243, EC 2.6.1.9). Catalysed by histidinol-phosphate aminotransferase: AB431_05835, AB431_13980, AB431_27885.
8. L-Histidinol phosphate <=> L-Histidinol. L-Histidinol phosphate + H2O <=> L-Histidinol + Orthophosphate (R03013, EC 3.1.3.15). Catalysed by histidinol-phosphatase: AB431_08915.
9. L-Histidinol <=> L-Histidinal. L-Histidinol + NAD+ <=> L-Histidinal + NADH + H+ (R03012, EC 1.1.1.23). Catalysed by histidinol dehydrogenase: AB431_13975.
10. L-Histidinal <=> L-Histidine. L-Histidinal + H2O + NAD+ <=> L-Histidine + NADH + H+ (R01163, EC 1.1.1.23). Catalysed by histidinol dehydrogenase: AB431_13975.

## C5 isoprenoid biosynthesis, non-mevalonate pathway (module M00096, complete in this genome)
1. D-Glyceraldehyde 3-phosphate + Pyruvate <=> 1-Deoxy-D-xylulose 5-phosphate. Pyruvate + D-Glyceraldehyde 3-phosphate <=> 1-Deoxy-D-xylulose 5-phosphate + CO2 (R05636, EC 2.2.1.7). Catalysed by 1-deoxy-D-xylulose-5-phosphate synthase: AB431_11995.
2. 1-Deoxy-D-xylulose 5-phosphate <=> 2-C-Methyl-D-erythritol 4-phosphate. 2-C-Methyl-D-erythritol 4-phosphate + NADP+ <=> 1-Deoxy-D-xylulose 5-phosphate + NADPH + H+ (R05688, EC 1.1.1.267). Catalysed by 1-deoxy-D-xylulose-5-phosphate reductoisomerase: AB431_10970.
3. 2-C-Methyl-D-erythritol 4-phosphate <=> 4-(Cytidine 5'-diphospho)-2-C-methyl-D-erythritol. 2-C-Methyl-D-erythritol 4-phosphate + CTP <=> 4-(Cytidine 5'-diphospho)-2-C-methyl-D-erythritol + Diphosphate (R05633, EC 2.7.7.60). Catalysed by 2-C-methyl-D-erythritol 4-phosphate cytidylyltransferase: AB431_26640.
4. 4-(Cytidine 5'-diphospho)-2-C-methyl-D-erythritol <=> 2-Phospho-4-(cytidine 5'-diphospho)-2-C-methyl-D-erythritol. 4-(Cytidine 5'-diphospho)-2-C-methyl-D-erythritol + ATP <=> 2-Phospho-4-(cytidine 5'-diphospho)-2-C-methyl-D-erythritol + ADP (R05634, EC 2.7.1.148). Catalysed by 4-diphosphocytidyl-2-C-methyl-D-erythritol kinase: AB431_23640.
5. 2-Phospho-4-(cytidine 5'-diphospho)-2-C-methyl-D-erythritol <=> 2-C-Methyl-D-erythritol 2,4-cyclodiphosphate. 2-Phospho-4-(cytidine 5'-diphospho)-2-C-methyl-D-erythritol <=> 2-C-Methyl-D-erythritol 2,4-cyclodiphosphate + CMP (R05637, EC 4.6.1.12). Catalysed by 2-C-methyl-D-erythritol 2,4-cyclodiphosphate synthase: AB431_26635.
6. 2-C-Methyl-D-erythritol 2,4-cyclodiphosphate <=> 1-Hydroxy-2-methyl-2-butenyl 4-diphosphate. 2-C-Methyl-D-erythritol 2,4-cyclodiphosphate + 2 Reduced ferredoxin <=> 1-Hydroxy-2-methyl-2-butenyl 4-diphosphate + H2O + 2 Oxidized ferredoxin (R08689, EC 1.17.7.1). Catalysed by (E)-4-hydroxy-3-methylbut-2-enyl-diphosphate synthase: AB431_10980. Alternatively: 1-Hydroxy-2-methyl-2-butenyl 4-diphosphate + H2O + Oxidized flavodoxin <=> 2-C-Methyl-D-erythritol 2,4-cyclodiphosphate + Reduced flavodoxin (R10859, EC 1.17.7.3). Catalysed by (E)-4-hydroxy-3-methylbut-2-enyl-diphosphate synthase: AB431_10980.
7. 1-Hydroxy-2-methyl-2-butenyl 4-diphosphate <=> Isopentenyl diphosphate. 1-Hydroxy-2-methyl-2-butenyl 4-diphosphate + 2 Reduced ferredoxin + 2 H+ <=> Isopentenyl diphosphate + 2 Oxidized ferredoxin + H2O (R05884, EC 1.17.7.4). Catalysed by 4-hydroxy-3-methylbut-2-en-1-yl diphosphate reductase: AB431_06480.
8. Isopentenyl diphosphate <=> Dimethylallyl diphosphate (R01123, EC 5.3.3.2). Catalysed by isopentenyl-diphosphate Delta-isomerase: AB431_10660.

## Siroheme biosynthesis, glutamyl-tRNA => siroheme (module M00846, complete in this genome)
1. L-Glutamyl-tRNA(Glu) <=> (S)-4-Amino-5-oxopentanoate. L-Glutamyl-tRNA(Glu) + NADPH + H+ <=> (S)-4-Amino-5-oxopentanoate + tRNA(Glu) + NADP+ (R04109, EC 1.2.1.70). Catalysed by glutamyl-tRNA reductase: AB431_03900.
2. (S)-4-Amino-5-oxopentanoate <=> 5-Aminolevulinate. 5-Aminolevulinate <=> (S)-4-Amino-5-oxopentanoate (R02272, EC 5.4.3.8). Catalysed by glutamate-1-semialdehyde 2,1-aminomutase: AB431_04010.
3. 5-Aminolevulinate <=> Porphobilinogen. 2 5-Aminolevulinate <=> Porphobilinogen + 2 H2O (R00036, EC 4.2.1.24). Catalysed by porphobilinogen synthase: AB431_03915.
4. Porphobilinogen <=> Hydroxymethylbilane. 4 Porphobilinogen + H2O <=> Hydroxymethylbilane + 4 Ammonia (R00084, EC 2.5.1.61). Catalysed by hydroxymethylbilane synthase: AB431_03905.
5. Hydroxymethylbilane <=> Uroporphyrinogen III. Hydroxymethylbilane <=> Uroporphyrinogen III + H2O (R03165, EC 4.2.1.75). Catalysed by uroporphyrinogen-III synthase: AB431_13840; uroporphyrinogen III methyltransferase / synthase: AB431_03910.
6. Uroporphyrinogen III <=> Precorrin 2. 2 S-Adenosyl-L-methionine + Uroporphyrinogen III <=> 2 S-Adenosyl-L-homocysteine + Precorrin 2 (R03194, EC 2.1.1.107). Catalysed by uroporphyrin-III C-methyltransferase / precorrin-2 dehydrogenase / sirohydrochlorin ferrochelatase: AB431_11280; uroporphyrinogen III methyltransferase / synthase: AB431_03910.
7. Precorrin 2 <=> Sirohydrochlorin. Precorrin 2 + NAD+ <=> Sirohydrochlorin + NADH + H+ (R03947, EC 1.3.1.76). Catalysed by uroporphyrin-III C-methyltransferase / precorrin-2 dehydrogenase / sirohydrochlorin ferrochelatase: AB431_11280.
8. Sirohydrochlorin <=> Siroheme. Siroheme + 2 H+ <=> Fe2+ + Sirohydrochlorin (R02864, EC 4.99.1.4). Catalysed by uroporphyrin-III C-methyltransferase / precorrin-2 dehydrogenase / sirohydrochlorin ferrochelatase: AB431_11280.

## Shikimate pathway, phosphoenolpyruvate + erythrose-4P => chorismate (module M00022, complete in this genome)
1. Phosphoenolpyruvate + D-Erythrose 4-phosphate <=> 2-Dehydro-3-deoxy-D-arabino-heptonate 7-phosphate. Phosphoenolpyruvate + D-Erythrose 4-phosphate + H2O <=> 2-Dehydro-3-deoxy-D-arabino-heptonate 7-phosphate + Orthophosphate (R01826, EC 2.5.1.54). Catalysed by 3-deoxy-7-phosphoheptulonate synthase: AB431_18700; 3-deoxy-7-phosphoheptulonate synthase: AB431_04540.
2. 2-Dehydro-3-deoxy-D-arabino-heptonate 7-phosphate <=> 3-Dehydroquinate. 2-Dehydro-3-deoxy-D-arabino-heptonate 7-phosphate <=> 3-Dehydroquinate + Orthophosphate (R03083, EC 4.2.3.4). Catalysed by 3-dehydroquinate synthase: AB431_13120.
3. 3-Dehydroquinate <=> 3-Dehydroshikimate. 3-Dehydroquinate <=> 3-Dehydroshikimate + H2O (R03084, EC 4.2.1.10). Catalysed by 3-dehydroquinate dehydratase II: AB431_13125.
4. 3-Dehydroshikimate <=> Shikimate. Reaction R02413. No gene is listed for this step.
5. Shikimate <=> Shikimate 3-phosphate. ATP + Shikimate <=> ADP + Shikimate 3-phosphate (R02412, EC 2.7.1.71). Catalysed by shikimate kinase: AB431_13115.
6. Shikimate 3-phosphate <=> 5-O-(1-Carboxyvinyl)-3-phosphoshikimate. Phosphoenolpyruvate + Shikimate 3-phosphate <=> Orthophosphate + 5-O-(1-Carboxyvinyl)-3-phosphoshikimate (R03460, EC 2.5.1.19). Catalysed by 3-phosphoshikimate 1-carboxyvinyltransferase: AB431_08040.
7. 5-O-(1-Carboxyvinyl)-3-phosphoshikimate <=> Chorismate. 5-O-(1-Carboxyvinyl)-3-phosphoshikimate <=> Chorismate + Orthophosphate (R01714, EC 4.2.3.5). Catalysed by chorismate synthase: AB431_13110.

## Threonine biosynthesis, aspartate => homoserine => threonine (module M00018, complete in this genome)
1. L-Aspartate <=> 4-Phospho-L-aspartate. ATP + L-Aspartate <=> ADP + 4-Phospho-L-aspartate (R00480, EC 2.7.2.4). Catalysed by aspartate kinase: AB431_27390.
2. 4-Phospho-L-aspartate <=> L-Aspartate 4-semialdehyde. L-Aspartate 4-semialdehyde + Orthophosphate + NADP+ <=> 4-Phospho-L-aspartate + NADPH + H+ (R02291, EC 1.2.1.11). Catalysed by aspartate-semialdehyde dehydrogenase: AB431_27385.
3. L-Aspartate 4-semialdehyde <=> L-Homoserine. L-Homoserine + NAD+ <=> L-Aspartate 4-semialdehyde + NADH + H+ (R01773, EC 1.1.1.3). Catalysed by homoserine dehydrogenase: AB431_22295. Alternatively: L-Homoserine + NADP+ <=> L-Aspartate 4-semialdehyde + NADPH + H+ (R01775, EC 1.1.1.3). Catalysed by homoserine dehydrogenase: AB431_22295.
4. L-Homoserine <=> O-Phospho-L-homoserine. ATP + L-Homoserine <=> ADP + O-Phospho-L-homoserine (R01771, EC 2.7.1.39). Catalysed by homoserine kinase: AB431_22285.
5. O-Phospho-L-homoserine <=> L-Threonine. O-Phospho-L-homoserine + H2O <=> L-Threonine + Orthophosphate (R01466, EC 4.2.3.1). Catalysed by threonine synthase: AB431_16615, AB431_22290.

## Lycopene biosynthesis, geranylgeranyl-PP => lycopene (module M00097, complete in this genome)
1. Geranylgeranyl diphosphate <=> Prephytoene diphosphate. 2 Geranylgeranyl diphosphate <=> Diphosphate + Prephytoene diphosphate (R02065, EC 2.5.1.32). Catalysed by 15-cis-phytoene synthase: AB431_15965, AB431_19425.
2. Prephytoene diphosphate <=> 15-cis-Phytoene. Prephytoene diphosphate <=> Diphosphate + 15-cis-Phytoene (R04218, EC 2.5.1.32). Catalysed by 15-cis-phytoene synthase: AB431_15965, AB431_19425.
3. 15-cis-Phytoene <=> 15,9'-dicis-Phytofluene. Reaction R09653. No gene is listed for this step.
4. 15,9'-dicis-Phytofluene <=> 9,15,9'-tricis-zeta-Carotene. Reaction R09654. No gene is listed for this step.
5. 9,15,9'-tricis-zeta-Carotene <=> 9,9'-dicis-zeta-Carotene. Reaction R09655. No gene is listed for this step.
6. 9,9'-dicis-zeta-Carotene <=> 7,9,9'-tricis-Neurosporene. Reaction R09656. No gene is listed for this step.
7. 7,9,9'-tricis-Neurosporene <=> 7,9,7',9'-tetracis-Lycopene. Reaction R09658. No gene is listed for this step.
8. 7,9,7',9'-tetracis-Lycopene <=> Lycopene. Reaction R07512. No gene is listed for this step.
9. From the product of step 2: 15-cis-Phytoene <=> all-trans-Phytofluene. 15-cis-Phytoene + Acceptor <=> all-trans-Phytofluene + Reduced acceptor (R09692, EC 1.3.99.28, 1.3.99.29, 1.3.99.31). Catalysed by phytoene desaturase: AB431_19430.
10. all-trans-Phytofluene <=> all-trans-zeta-Carotene. all-trans-Phytofluene + Acceptor <=> all-trans-zeta-Carotene + Reduced acceptor (R04787, EC 1.3.99.28, 1.3.99.29, 1.3.99.31). Catalysed by phytoene desaturase: AB431_19430.
11. all-trans-zeta-Carotene <=> all-trans-Neurosporene. all-trans-zeta-Carotene + Reduced acceptor + Oxygen <=> all-trans-Neurosporene + 2 H2O + Acceptor (R04798, EC 1.3.99.26, 1.3.99.28, 1.3.99.31). Catalysed by phytoene desaturase: AB431_19430.
12. all-trans-Neurosporene <=> Lycopene. all-trans-Neurosporene + Reduced acceptor + Oxygen <=> Lycopene + Acceptor + 2 H2O (R04800, EC 1.3.99.26, 1.3.99.31). Catalysed by phytoene desaturase: AB431_19430.

## Pantothenate biosynthesis, valine/L-aspartate => pantothenate (module M00119, complete in this genome)
1. L-Valine <=> 3-Methyl-2-oxobutanoic acid. Reaction R01214 (AB431_04525, AB431_18880), as in step 5 of module M00019.
2. 3-Methyl-2-oxobutanoic acid <=> 2-Dehydropantoate. 5,10-Methylenetetrahydrofolate + 3-Methyl-2-oxobutanoic acid + H2O <=> Tetrahydrofolate + 2-Dehydropantoate (R01226, EC 2.1.2.11). Catalysed by 3-methyl-2-oxobutanoate hydroxymethyltransferase: AB431_19000.
3. 2-Dehydropantoate <=> (R)-Pantoate. (R)-Pantoate + NADP+ <=> 2-Dehydropantoate + NADPH + H+ (R02472, EC 1.1.1.169). Catalysed by 2-dehydropantoate 2-reductase: AB431_12820, AB431_15755.
4. New starting compound: L-Aspartate <=> beta-Alanine. L-Aspartate <=> beta-Alanine + CO2 (R00489, EC 4.1.1.11, 4.1.1.15). Catalysed by aspartate 1-decarboxylase: AB431_26750; glutamate decarboxylase: AB431_06835.
5. (R)-Pantoate + beta-Alanine <=> Pantothenate. ATP + (R)-Pantoate + beta-Alanine <=> AMP + Diphosphate + Pantothenate (R02473, EC 6.3.2.1). Catalysed by pantoate--beta-alanine ligase: AB431_26755.

## Leucine biosynthesis, 2-oxoisovalerate => 2-oxoisocaproate (module M00432, complete in this genome)
1. 3-Methyl-2-oxobutanoic acid + Acetyl-CoA <=> alpha-Isopropylmalate. alpha-Isopropylmalate + CoA <=> Acetyl-CoA + 3-Methyl-2-oxobutanoic acid + H2O (R01213, EC 2.3.3.13). Catalysed by 2-isopropylmalate synthase: AB431_27445.
2. alpha-Isopropylmalate <=> (2R,3S)-3-Isopropylmalate. alpha-Isopropylmalate <=> 2-Isopropylmaleate + H2O (R03968, EC 4.2.1.33). Catalysed by 3-isopropylmalate/(R)-2-methylmalate dehydratase large subunit: AB431_10460; 3-isopropylmalate/(R)-2-methylmalate dehydratase small subunit: AB431_10465. Then: (2R,3S)-3-Isopropylmalate <=> 2-Isopropylmaleate + H2O (R04001, EC 4.2.1.33). Catalysed by 3-isopropylmalate/(R)-2-methylmalate dehydratase large subunit: AB431_10460; 3-isopropylmalate/(R)-2-methylmalate dehydratase small subunit: AB431_10465.
3. (2R,3S)-3-Isopropylmalate => 4-Methyl-2-oxopentanoate. (2R,3S)-3-Isopropylmalate + NAD+ <=> (2S)-2-Isopropyl-3-oxosuccinate + NADH + H+ (R04426, EC 1.1.1.85). Catalysed by 3-isopropylmalate dehydrogenase: AB431_10420. Then: 4-Methyl-2-oxopentanoate + CO2 <=> (2S)-2-Isopropyl-3-oxosuccinate (R01652). Non-enzymatic.

## dTDP-L-Rha biosynthesis, Glc-1P => dTDP-L-Rha (module M00793, complete in this genome)
1. D-Glucose 1-phosphate <=> dTDP-glucose. dTTP + D-Glucose 1-phosphate <=> Diphosphate + dTDP-glucose (R02328, EC 2.7.7.24). Catalysed by glucose-1-phosphate thymidylyltransferase: AB431_02640, AB431_22545.
2. dTDP-glucose <=> dTDP-4-oxo-6-deoxy-D-glucose. dTDP-glucose <=> dTDP-4-oxo-6-deoxy-D-glucose + H2O (R06513, EC 4.2.1.46). Catalysed by dTDP-glucose 4,6-dehydratase: AB431_22540, AB431_23475.
3. dTDP-4-oxo-6-deoxy-D-glucose <=> dTDP-4-dehydro-beta-L-rhamnose (R06514, EC 5.1.3.13). Catalysed by dTDP-4-dehydrorhamnose 3,5-epimerase: AB431_07735; dTDP-4-dehydrorhamnose 3,5-epimerase/reductase: AB431_22535.
4. dTDP-4-dehydro-beta-L-rhamnose <=> dTDP-L-rhamnose. dTDP-L-rhamnose + NADP+ <=> dTDP-4-dehydro-beta-L-rhamnose + NADPH + H+ (R02777, EC 1.1.1.133). Catalysed by dTDP-4-dehydrorhamnose reductase: AB431_07835; dTDP-4-dehydrorhamnose 3,5-epimerase/reductase: AB431_22535.

## C10-C20 isoprenoid biosynthesis, bacteria (module M00364, complete in this genome)
1. Dimethylallyl diphosphate + Isopentenyl diphosphate <=> Geranyl diphosphate. Dimethylallyl diphosphate + Isopentenyl diphosphate <=> Diphosphate + Geranyl diphosphate (R01658, EC 2.5.1.1). Catalysed by geranylgeranyl diphosphate synthase, type I: AB431_15960, AB431_18675; geranylgeranyl diphosphate synthase, type II: AB431_11535.
2. Geranyl diphosphate + Isopentenyl diphosphate <=> trans,trans-Farnesyl diphosphate. Geranyl diphosphate + Isopentenyl diphosphate <=> Diphosphate + trans,trans-Farnesyl diphosphate (R02003, EC 2.5.1.10). Catalysed by geranylgeranyl diphosphate synthase, type I: AB431_15960, AB431_18675; geranylgeranyl diphosphate synthase, type II: AB431_11535.
3. trans,trans-Farnesyl diphosphate + Isopentenyl diphosphate <=> Geranylgeranyl diphosphate. trans,trans-Farnesyl diphosphate + Isopentenyl diphosphate <=> Diphosphate + Geranylgeranyl diphosphate (R02061, EC 2.5.1.29). Catalysed by geranylgeranyl diphosphate synthase, type I: AB431_15960, AB431_18675; geranylgeranyl diphosphate synthase, type II: AB431_11535.

## Ergothioneine biosynthesis, bacteria, histidine => ergothioneine (module M01062, complete in this genome)
1. L-Glutamate + L-Cysteine => gamma-L-Glutamyl-L-cysteine. ATP + L-Glutamate + L-Cysteine <=> ADP + Orthophosphate + gamma-L-Glutamyl-L-cysteine (R00894, EC 6.3.2.2). Catalysed by glutamate---cysteine ligase: AB431_27340.
2. New starting compound: L-Histidine => Hercynine. L-Histidine + 3 S-Adenosyl-L-methionine + H+ <=> Hercynine + 3 S-Adenosyl-L-homocysteine (R01169, EC 2.1.1.44). Catalysed by L-histidine Nalpha-methyltransferase: AB431_27325.
3. gamma-L-Glutamyl-L-cysteine + Hercynine => gamma-L-Glutamyl-S-(hercyn-2-yl)-L-cysteine S-oxide. Hercynine + gamma-L-Glutamyl-L-cysteine + Oxygen <=> gamma-L-Glutamyl-S-(hercyn-2-yl)-L-cysteine S-oxide + H2O (R11013, EC 1.14.99.50). Catalysed by gamma-glutamyl hercynylcysteine S-oxide synthase: AB431_27335.
4. gamma-L-Glutamyl-S-(hercyn-2-yl)-L-cysteine S-oxide => S-(Hercyn-2-yl)-L-cysteine S-oxide. gamma-L-Glutamyl-S-(hercyn-2-yl)-L-cysteine S-oxide + H2O <=> S-(Hercyn-2-yl)-L-cysteine S-oxide + L-Glutamate (R11021, EC 3.5.1.118). Catalysed by gamma-glutamyl hercynylcysteine S-oxide hydrolase: AB431_27330.
5. S-(Hercyn-2-yl)-L-cysteine S-oxide => Ergothioneine. S-(Hercyn-2-yl)-L-cysteine S-oxide + Reduced acceptor <=> Ergothioneine + Pyruvate + Ammonia + Acceptor (R11023, EC 4.4.1.36). Catalysed by hercynylcysteine S-oxide lyase: AB431_27320.

## Cysteine biosynthesis, serine => cysteine (module M00021, complete in this genome)
1. L-Serine <=> O-Acetyl-L-serine. L-Serine + Acetyl-CoA <=> O-Acetyl-L-serine + CoA (R00586, EC 2.3.1.30). Catalysed by serine O-acetyltransferase: AB431_27900.
2. O-Acetyl-L-serine + Hydrogen sulfide <=> L-Cysteine. O-Acetyl-L-serine + Hydrogen sulfide <=> L-Cysteine + Acetate (R00897, EC 2.5.1.47). Catalysed by cysteine synthase: AB431_07185, AB431_27120, AB431_27895.

## Heme biosynthesis, plants and bacteria, glutamate => heme (module M00121, partly present)
1. L-Glutamate <=> L-Glutamyl-tRNA(Glu). tRNA(Glu) + L-Glutamate + ATP <=> L-Glutamyl-tRNA(Glu) + Diphosphate + AMP (R05578, EC 6.1.1.17). Catalysed by glutamyl-tRNA synthetase: AB431_10435, AB431_27635.
2. L-Glutamyl-tRNA(Glu) <=> (S)-4-Amino-5-oxopentanoate. Reaction R04109 (AB431_03900), as in step 1 of module M00846.
3. (S)-4-Amino-5-oxopentanoate <=> 5-Aminolevulinate. Reaction R02272 (AB431_04010), as in step 2 of module M00846.
4. 5-Aminolevulinate <=> Porphobilinogen. Reaction R00036 (AB431_03915), as in step 3 of module M00846.
5. Porphobilinogen <=> Hydroxymethylbilane. Reaction R00084 (AB431_03905), as in step 4 of module M00846.
6. Hydroxymethylbilane <=> Uroporphyrinogen III. Reaction R03165 (AB431_13840, AB431_03910), as in step 5 of module M00846.
7. Uroporphyrinogen III <=> Coproporphyrinogen III. Uroporphyrinogen III <=> Coproporphyrinogen III + 4 CO2 (R03197, EC 4.1.1.37). Catalysed by uroporphyrinogen decarboxylase: AB431_12010.
8. Coproporphyrinogen III <=> Protoporphyrinogen IX. Reaction R03220 or R06895. No gene is listed for this step.
9. Protoporphyrinogen IX <=> Protoporphyrin. Protoporphyrinogen IX + 3 Oxygen <=> Protoporphyrin + 3 Hydrogen peroxide (R03222, EC 1.3.3.4). Catalysed by protoporphyrinogen/coproporphyrinogen III oxidase: AB431_12015.
10. Protoporphyrin <=> Heme. Protoporphyrin + Fe2+ <=> Heme + 2 H+ (R00310, EC 4.98.1.1). Catalysed by protoporphyrin/coproporphyrin ferrochelatase: AB431_13625.

## Riboflavin biosynthesis, plants and bacteria, GTP => riboflavin/FMN/FAD (module M00125, partly present)
1. GTP <=> 2,5-Diamino-6-(5-phospho-D-ribosylamino)pyrimidin-4(3H)-one. GTP + 4 H2O <=> Formate + 2,5-Diamino-6-(5-phospho-D-ribosylamino)pyrimidin-4(3H)-one + 2 Orthophosphate (R00425, EC 3.5.4.25). Catalysed by 3,4-dihydroxy 2-butanone 4-phosphate synthase / GTP cyclohydrolase II: AB431_02190, AB431_13350.
2. 2,5-Diamino-6-(5-phospho-D-ribosylamino)pyrimidin-4(3H)-one <=> 5-Amino-6-(5'-phosphoribosylamino)uracil. 2,5-Diamino-6-(5-phospho-D-ribosylamino)pyrimidin-4(3H)-one + H2O <=> 5-Amino-6-(5'-phosphoribosylamino)uracil + Ammonia (R03459, EC 3.5.4.26). Catalysed by diaminohydroxyphosphoribosylaminopyrimidine deaminase / 5-amino-6-(5-phosphoribosylamino)uracil reductase: AB431_13300.
3. 5-Amino-6-(5'-phosphoribosylamino)uracil <=> 5-Amino-6-(5'-phospho-D-ribitylamino)uracil. 5-Amino-6-(5'-phospho-D-ribitylamino)uracil + NADP+ <=> 5-Amino-6-(5'-phosphoribosylamino)uracil + NADPH + H+ (R03458, EC 1.1.1.193). Catalysed by diaminohydroxyphosphoribosylaminopyrimidine deaminase / 5-amino-6-(5-phosphoribosylamino)uracil reductase: AB431_13300.
4. 5-Amino-6-(5'-phospho-D-ribitylamino)uracil <=> 5-Amino-6-(1-D-ribitylamino)uracil. Reaction R07280. No gene is listed for this step.
5. New starting compound: D-Ribulose 5-phosphate <=> L-3,4-Dihydroxybutan-2-one 4-phosphate. D-Ribulose 5-phosphate <=> L-3,4-Dihydroxybutan-2-one 4-phosphate + Formate (R07281, EC 4.1.99.12). Catalysed by 3,4-dihydroxy 2-butanone 4-phosphate synthase / GTP cyclohydrolase II: AB431_02190, AB431_13350.
6. 5-Amino-6-(1-D-ribitylamino)uracil + L-3,4-Dihydroxybutan-2-one 4-phosphate <=> 6,7-Dimethyl-8-(D-ribityl)lumazine. 5-Amino-6-(1-D-ribitylamino)uracil + L-3,4-Dihydroxybutan-2-one 4-phosphate <=> 6,7-Dimethyl-8-(D-ribityl)lumazine + 2 H2O + Orthophosphate (R04457, EC 2.5.1.78). Catalysed by 6,7-dimethyl-8-ribityllumazine synthase: AB431_13355.
7. 6,7-Dimethyl-8-(D-ribityl)lumazine <=> Riboflavin. 2 6,7-Dimethyl-8-(D-ribityl)lumazine <=> Riboflavin + 5-Amino-6-(1-D-ribitylamino)uracil (R00066, EC 2.5.1.9). Catalysed by riboflavin synthase: AB431_13330.
8. Riboflavin <=> FMN. ATP + Riboflavin <=> ADP + FMN (R00549, EC 2.7.1.26). Catalysed by riboflavin kinase / FMN adenylyltransferase: AB431_11430.
9. FMN <=> FAD. ATP + FMN <=> Diphosphate + FAD (R00161, EC 2.7.7.2). Catalysed by riboflavin kinase / FMN adenylyltransferase: AB431_11430.

## Menaquinone biosynthesis, chorismate (+ polyprenyl-PP) => menaquinol (module M00116, partly present)
1. Chorismate <=> Isochorismate (R01717, EC 5.4.4.2). Catalysed by isochorismate synthase: AB431_08250.
2. Isochorismate <=> 2-Succinyl-5-enolpyruvyl-6-hydroxy-3-cyclohexene-1-carboxylate. Isochorismate + 2-Oxoglutarate <=> 2-Succinyl-5-enolpyruvyl-6-hydroxy-3-cyclohexene-1-carboxylate + CO2 (R08165, EC 2.2.1.9). Catalysed by 2-succinyl-5-enolpyruvyl-6-hydroxy-3-cyclohexene-1-carboxylate synthase: AB431_04295.
3. 2-Succinyl-5-enolpyruvyl-6-hydroxy-3-cyclohexene-1-carboxylate <=> (1R,6R)-6-Hydroxy-2-succinylcyclohexa-2,4-diene-1-carboxylate. Reaction R08166. No gene is listed for this step.
4. (1R,6R)-6-Hydroxy-2-succinylcyclohexa-2,4-diene-1-carboxylate <=> 2-Succinylbenzoate. 2-Succinylbenzoate + H2O <=> (1R,6R)-6-Hydroxy-2-succinylcyclohexa-2,4-diene-1-carboxylate (R04031, EC 4.2.1.113). Catalysed by o-succinylbenzoate synthase: AB431_04240, AB431_16190.
5. 2-Succinylbenzoate <=> 2-Succinylbenzoyl-CoA. ATP + 2-Succinylbenzoate + CoA <=> AMP + Diphosphate + 2-Succinylbenzoyl-CoA (R04030, EC 6.2.1.26). Catalysed by o-succinylbenzoate---CoA ligase: AB431_04160.
6. 2-Succinylbenzoyl-CoA <=> 1,4-Dihydroxy-2-naphthoyl-CoA. 2-Succinylbenzoyl-CoA <=> 1,4-Dihydroxy-2-naphthoyl-CoA + H2O (R07263, EC 4.1.3.36). Catalysed by naphthoate synthase: AB431_04200.
7. 1,4-Dihydroxy-2-naphthoyl-CoA <=> 1,4-Dihydroxy-2-naphthoate. 1,4-Dihydroxy-2-naphthoyl-CoA + H2O <=> 1,4-Dihydroxy-2-naphthoate + CoA (R07262, EC 3.1.2.28). Catalysed by 1,4-dihydroxy-2-naphthoyl-CoA hydrolase: AB431_16950.
8. 1,4-Dihydroxy-2-naphthoate + all-trans-Polyprenyl diphosphate <=> Demethylmenaquinol. all-trans-Polyprenyl diphosphate + 1,4-Dihydroxy-2-naphthoate <=> Demethylmenaquinol + Diphosphate + CO2 (R10757, EC 2.5.1.74). Catalysed by 1,4-dihydroxy-2-naphthoate polyprenyltransferase: AB431_04050.
9. Demethylmenaquinol <=> Menaquinol. Demethylmenaquinol + S-Adenosyl-L-methionine <=> Menaquinol + S-Adenosyl-L-homocysteine (R09736, EC 2.1.1.163). Catalysed by demethylmenaquinone methyltransferase / 2-methoxy-6-polyprenyl-1,4-benzoquinol methylase: AB431_04320.

## Lysine biosynthesis, DAP aminotransferase pathway, aspartate => lysine (module M00527, partly present)
1. L-Aspartate <=> 4-Phospho-L-aspartate. Reaction R00480 (AB431_27390), as in step 1 of module M00018.
2. 4-Phospho-L-aspartate <=> L-Aspartate 4-semialdehyde. Reaction R02291 (AB431_27385), as in step 2 of module M00018.
3. L-Aspartate 4-semialdehyde <=> (2S,4S)-4-Hydroxy-2,3,4,5-tetrahydrodipicolinate. L-Aspartate 4-semialdehyde + Pyruvate <=> (2S,4S)-4-Hydroxy-2,3,4,5-tetrahydrodipicolinate + H2O (R10147, EC 4.3.3.7). Catalysed by 4-hydroxy-tetrahydrodipicolinate synthase: AB431_11610, AB431_15750, AB431_25035.
4. (2S,4S)-4-Hydroxy-2,3,4,5-tetrahydrodipicolinate <=> 2,3,4,5-Tetrahydrodipicolinate. 2,3,4,5-Tetrahydrodipicolinate + NAD+ + H2O <=> (2S,4S)-4-Hydroxy-2,3,4,5-tetrahydrodipicolinate + NADH + H+ (R04198, EC 1.17.1.8). Catalysed by 4-hydroxy-tetrahydrodipicolinate reductase: AB431_11495, AB431_17430. Alternatively: 2,3,4,5-Tetrahydrodipicolinate + NADP+ + H2O <=> (2S,4S)-4-Hydroxy-2,3,4,5-tetrahydrodipicolinate + NADPH + H+ (R04199, EC 1.17.1.8). Catalysed by 4-hydroxy-tetrahydrodipicolinate reductase: AB431_11495, AB431_17430.
5. 2,3,4,5-Tetrahydrodipicolinate <=> LL-2,6-Diaminoheptanedioate. Reaction R07613. No gene is listed for this step.
6. LL-2,6-Diaminoheptanedioate <=> meso-2,6-Diaminoheptanedioate (R02735, EC 5.1.1.7). Catalysed by diaminopimelate epimerase: AB431_11785.
7. meso-2,6-Diaminoheptanedioate <=> L-Lysine. meso-2,6-Diaminoheptanedioate <=> L-Lysine + CO2 (R00451, EC 4.1.1.20). Catalysed by diaminopimelate decarboxylase: AB431_22300.

## Tryptophan biosynthesis, chorismate => tryptophan (module M00023, partly present)
1. Chorismate <=> Anthranilate. Chorismate + Ammonia <=> Anthranilate + Pyruvate + H2O (R00985, EC 4.1.3.27). Catalysed by anthranilate synthase component I: AB431_14025. Alternatively: Chorismate + L-Glutamine <=> Anthranilate + Pyruvate + L-Glutamate (R00986, EC 4.1.3.27). Catalysed by anthranilate synthase component I: AB431_14025.
2. Anthranilate <=> N-(5-Phospho-D-ribosyl)anthranilate. Reaction R01073. No gene is listed for this step.
3. N-(5-Phospho-D-ribosyl)anthranilate <=> 1-(2-Carboxyphenylamino)-1-deoxy-D-ribulose 5-phosphate (R03509, EC 5.3.1.24). Catalysed by phosphoribosyl isomerase A: AB431_13995.
4. 1-(2-Carboxyphenylamino)-1-deoxy-D-ribulose 5-phosphate <=> Indoleglycerol phosphate. 1-(2-Carboxyphenylamino)-1-deoxy-D-ribulose 5-phosphate <=> Indoleglycerol phosphate + CO2 + H2O (R03508, EC 4.1.1.48). Catalysed by indole-3-glycerol phosphate synthase: AB431_14035.
5. Indoleglycerol phosphate <=> L-Tryptophan. L-Serine + Indoleglycerol phosphate <=> L-Tryptophan + D-Glyceraldehyde 3-phosphate + H2O (R02722, EC 4.2.1.20). Catalysed by tryptophan synthase alpha chain: AB431_14045; tryptophan synthase beta chain: AB431_14040.

## Glyoxylate cycle (module M00012, partly present)
1. Acetyl-CoA + Oxaloacetate <=> Citrate. Citrate + CoA <=> Acetyl-CoA + H2O + Oxaloacetate (R00351, EC 2.3.3.1). Catalysed by citrate synthase: AB431_24545.
2. Citrate <=> cis-Aconitate. Citrate <=> cis-Aconitate + H2O (R01325, EC 4.2.1.3). Catalysed by aconitate hydratase: acnA (AB431_13580).
3. cis-Aconitate <=> Isocitrate. Isocitrate <=> cis-Aconitate + H2O (R01900, EC 4.2.1.3). Catalysed by aconitate hydratase: acnA.
4. Isocitrate <=> Glyoxylate. Isocitrate <=> Succinate + Glyoxylate (R00479, EC 4.1.3.1). Catalysed by isocitrate/methylisocitrate lyase: AB431_03660, AB431_17415.
5. Acetyl-CoA + Glyoxylate <=> (S)-Malate. (S)-Malate + CoA <=> Acetyl-CoA + H2O + Glyoxylate (R00472, EC 2.3.3.9). Catalysed by malate synthase: AB431_16995.
6. (S)-Malate <=> Oxaloacetate. Reaction R00342. No gene is listed for this step.

## Trehalose biosynthesis, D-glucose-1P => trehalose (module M00565, partly present)
1. D-Glucose 1-phosphate <=> ADP-glucose. ATP + D-Glucose 1-phosphate <=> Diphosphate + ADP-glucose (R00948, EC 2.7.7.27). Catalysed by glucose-1-phosphate adenylyltransferase: AB431_23125.
2. ADP-glucose <=> Amylose. Reaction R02421. No gene is listed for this step.
3. Amylose <=> Starch (R02110, EC 2.4.1.18). Catalysed by 1,4-alpha-glucan branching enzyme: AB431_22105; 1,4-alpha-glucan branching enzyme: AB431_10145.
4. Starch <=> Maltodextrin. Starch + n H2O <=> (n+1) Maltodextrin (R11261, EC 3.2.1.68). Catalysed by isoamylase: AB431_01075, AB431_13880.
5. Maltodextrin <=> 1-alpha-D-[(1->4)-alpha-D-Glucosyl](n-1)-alpha-D-glucopyranoside (R01824, EC 5.4.99.15). Catalysed by (1->4)-alpha-D-glucan 1-alpha-D-glucosylmutase: AB431_13875.
6. 1-alpha-D-[(1->4)-alpha-D-Glucosyl](n-1)-alpha-D-glucopyranoside <=> alpha,alpha-Trehalose. 1-alpha-D-[(1->4)-alpha-D-Glucosyl](n-1)-alpha-D-glucopyranoside + H2O <=> alpha,alpha-Trehalose + Maltodextrin (R11256, EC 3.2.1.141). Catalysed by maltooligosyltrehalose trehalohydrolase: AB431_13870.

## Ornithine-ammonia cycle (module M00978, partly present)
1. Ammonia <=> L-Glutamine. ATP + L-Glutamate + Ammonia <=> ADP + Orthophosphate + L-Glutamine (R00253, EC 6.3.1.2). Catalysed by glutamine synthetase: AB431_11065, AB431_16700, AB431_18945, AB431_18980, AB431_19545, AB431_20090, AB431_20455, AB431_27410.
